One subsystem of bsubtilis-GEM (hollowjellyfish0405/GEM-Analysis-gapseq-AlphaGEM-Zebrafish), a genome-scale metabolic model of an organism or community that the file does not name: 192 reactions and 221 genes.
The model file names no subsystems; reactions are grouped by the subsystem or pathway that their identifiers have in BiGG, VMH, KEGG or MetaCyc, so a group may be only a fragment of its pathway.

1. glutathione oxidoreductase
   H+ + Nicotinamide adenine dinucleotide phosphate - reduced + Oxidized glutathione <-> 2 Reduced glutathione + Nicotinamide adenine dinucleotide phosphate  (cytoplasm)
   Genes: P54533 or P21880

2. nicotinamide-nucleotide adenylyltransferase
   NMN + H+ + ATP -> Diphosphate + Nicotinamide adenine dinucleotide  (cytoplasm)
   Genes: P54455

3. hydroxymethylpyrimidine kinase (ATP), EC 2.7.1.49
   4-Amino-5-hydroxymethyl-2-methylpyrimidine + ATP -> H+ + ADP + 4-Amino-2-methyl-5-phosphomethylpyrimidine  (cytoplasm)
   Genes: O31620 or P39610

4. phosphomethylpyrimidine kinase, EC 2.7.4.7
   ATP + 4-Amino-2-methyl-5-phosphomethylpyrimidine -> ADP + 2-Methyl-4-amino-5-hydroxymethylpyrimidine diphosphate  (cytoplasm)
   Genes: O31620 or P39610

5. thiamine-phosphate diphosphorylase
   H+ + 2-Methyl-4-amino-5-hydroxymethylpyrimidine diphosphate + 4-Methyl-5-(2-phosphoethyl)-thiazole -> Diphosphate + Thiamin monophosphate  (cytoplasm)
   Genes: P25053 or P39594

6. thiamine-phosphate kinase
   ATP + Thiamin monophosphate -> ADP + Thiamine diphosphate  (cytoplasm)
   Genes: O05514

7. thiamin pyrophosphatase
   H2O + Thiamine diphosphate -> H+ + Thiamin monophosphate + Phosphate  (cytoplasm)
   Genes: P96590 or O06972 or C0SPC3

8. ThDP adenylyl transferase, EC 2.7.7
   H+ + ADP + Thiamine diphosphate -> adenosine thiamine triphosphate + Phosphate  (cytoplasm)

9. 2-Methyl-4-amino-5-hydroxymethylpyrimidine diphosphatase
   H2O + 2-Methyl-4-amino-5-hydroxymethylpyrimidine diphosphate -> H+ + Phosphate + 4-Amino-2-methyl-5-phosphomethylpyrimidine  (cytoplasm)
   Genes: P42962 or C0SPC3 or P94592 or P54947 or P96741 or P96590 or O06972

10. NAD kinase, EC 2.7.1.23
   ATP + Nicotinamide adenine dinucleotide -> H+ + ADP + Nicotinamide adenine dinucleotide phosphate  (cytoplasm)
   Genes: O34934 or O31612

11. isochorismate synthase, EC 5.4.4.2
   chorismate <-> Isochorismate  (cytoplasm)
   Genes: P23973

12. isochorismatase, EC 3.3.2.1
   H2O + Isochorismate -> 2,3-Dihydro-2,3-dihydroxybenzoate + Pyruvate  (cytoplasm)
   Genes: P45743

13. 2,3-dihydro-2,3-dihydroxybenzoate dehydrogenase, EC 1.3.1.28
   2,3-Dihydro-2,3-dihydroxybenzoate + Nicotinamide adenine dinucleotide <-> H+ + 2,3-Dihydroxybenzoate + Nicotinamide adenine dinucleotide - reduced  (cytoplasm)
   Genes: P39071

14. 2,3-dihydroxybenzoate adenylate synthase, EC 2.7.7.58
   H+ + ATP + 2,3-Dihydroxybenzoate -> Diphosphate + (2,3-Dihydroxybenzoyl)adenylate  (cytoplasm)
   Genes: P40871 or P23971

15. enterochelin synthase
   3 (2,3-Dihydroxybenzoyl)adenylate + 3 L-seryl-AMP -> 9 H+ + 6 AMP + Enterochelin  (cytoplasm)
   Genes: P39135

16. 1-deoxy-D-xylulose 5-phosphate synthase, EC 2.2.1.7
   Pyruvate + H+ + Glyceraldehyde 3-phosphate -> CO2 + 1-deoxy-D-xylulose 5-phosphate  (cytoplasm)
   Genes: O34591 or P54523 or P37941 or P21882

17. 1-deoxy-D-xylulose reductoisomerase, EC 1.1.1.267
   H+ + Nicotinamide adenine dinucleotide phosphate - reduced + 1-deoxy-D-xylulose 5-phosphate -> 2-C-methyl-D-erythritol 4-phosphate + Nicotinamide adenine dinucleotide phosphate  (cytoplasm)
   Genes: O31753

18. 2-C-methyl-D-erythritol 4-phosphate cytidylyltransferase
   H+ + CTP + 2-C-methyl-D-erythritol 4-phosphate -> Diphosphate + 4-(cytidine 5'-diphospho)-2-C-methyl-D-erythritol  (cytoplasm)
   Genes: Q06755

19. 4-(cytidine 5'-diphospho)-2-C-methyl-D-erythritol kinase, EC 2.7.1.148
   ATP + 4-(cytidine 5'-diphospho)-2-C-methyl-D-erythritol -> H+ + ADP + 2-phospho-4-(cytidine 5'-diphospho)-2-C-methyl-D-erythritol  (cytoplasm)
   Genes: P37550

20. 2-C-methyl-D-erythritol 2,4-cyclodiphosphate synthase
   2-phospho-4-(cytidine 5'-diphospho)-2-C-methyl-D-erythritol -> 2-C-methyl-D-erythritol 2,4-cyclodiphosphate + CMP  (cytoplasm)
   Genes: Q06756

21. 2C-methyl-D-erythritol 2,4 cyclodiphosphate dehydratase
   H+ + 2-C-methyl-D-erythritol 2,4-cyclodiphosphate + 2 Flavodoxin reduced -> 1-hydroxy-2-methyl-2-(E)-butenyl 4-diphosphate + H2O + 2 flavodoxin semi oxidized  (cytoplasm)
   Genes: (P54482 and O34737) or (P54482 and O34589)

22. 1-hydroxy-2-methyl-2-(E)-butenyl 4-diphosphate reductase (dmpp), EC 1.17.1.2
   1-hydroxy-2-methyl-2-(E)-butenyl 4-diphosphate + H+ + Nicotinamide adenine dinucleotide - reduced -> H2O + Nicotinamide adenine dinucleotide + Dimethylallyl diphosphate  (cytoplasm)
   Genes: P54473

23. dimethylallyltranstransferase, EC 2.5.1.1
   Isopentenyl diphosphate + Dimethylallyl diphosphate -> Diphosphate + Geranyl diphosphate  (cytoplasm)
   Genes: P54383

24. geranyltranstransferase
   Isopentenyl diphosphate + Geranyl diphosphate -> Farnesyl diphosphate + Diphosphate  (cytoplasm)
   Genes: P54383

25. Undecaprenyl diphosphate synthase, EC 2.5.1, 2.5.1.31, 2.5.1.
   8 Isopentenyl diphosphate + Farnesyl diphosphate -> 8 Diphosphate + Undecaprenyl diphosphate  (cytoplasm)
   Genes: O31751

26. Heme O synthase, EC 2.5.1.-
   H2O + Farnesyl diphosphate + Protoheme -> Diphosphate + Heme O  (cytoplasm)
   Genes: O31652 or P24009

27. Octaprenyl pyrophosphate synthase, EC 2.5.1.90
   5 Isopentenyl diphosphate + Farnesyl diphosphate -> 5 Diphosphate + all-trans-Octaprenyl diphosphate  (cytoplasm)
   Genes: P31114

28. Hydroxybenzoate octaprenyltransferase, EC 2.5.1.39
   4-Hydroxybenzoate + all-trans-Octaprenyl diphosphate -> 3-Octaprenyl-4-hydroxybenzoate + Diphosphate  (cytoplasm)
   Genes: P24009

29. Octaprenyl-hydroxybenzoate decarboxylase, EC 4.1.1.98
   3-Octaprenyl-4-hydroxybenzoate + H+ -> CO2 + 2-Octaprenylphenol  (cytoplasm)
   Genes: P94405

30. 2-Octaprenylphenol hydroxylase (anaerobic)
   3 H2O + 2 ATP + 2-Octaprenylphenol + Nicotinamide adenine dinucleotide -> 2-Octaprenyl-6-hydroxyphenol + 3 H+ + 2 Phosphate + 2 ADP + Nicotinamide adenine dinucleotide - reduced  (cytoplasm)

31. 2-octaprenyl-6-hydroxyphenol methylase, EC 2.1.1.222
   2-Octaprenyl-6-hydroxyphenol + S-Adenosyl-L-methionine -> 2-Octaprenyl-6-methoxyphenol + H+ + S-Adenosyl-L-homocysteine  (cytoplasm)
   Genes: O32029 or P31113 or O31474 or P54458

32. 2-octaprenyl-6-methoxyphenol hydroxylase (NADPH)
   2-Octaprenyl-6-methoxyphenol + O2 + H+ + Nicotinamide adenine dinucleotide phosphate - reduced -> H2O + Nicotinamide adenine dinucleotide phosphate + 2-Octaprenyl-6-methoxy-1,4-benzoquinol  (cytoplasm)
   Genes: O06489

33. 2-Octaprenyl-6-methoxy-benzoquinol methylase, EC 2.1.1.201
   S-Adenosyl-L-methionine + 2-Octaprenyl-6-methoxy-1,4-benzoquinol -> H+ + S-Adenosyl-L-homocysteine + 2-Octaprenyl-3-methyl-6-methoxy- 1,4-benzoquinol  (cytoplasm)
   Genes: P31113 or O31474 or P54458

34. 2-Octaprenyl-3-methyl-6-methoxy-1,4-benzoquinol hydroxylase (anaerobic)
   3 H2O + 2 ATP + Nicotinamide adenine dinucleotide + 2-Octaprenyl-3-methyl-6-methoxy- 1,4-benzoquinol -> 3 H+ + 2 Phosphate + 2 ADP + Nicotinamide adenine dinucleotide - reduced + 2-Octaprenyl-3-methyl-5-hydroxy-6-methoxy-1,4-benzoquinol  (cytoplasm)

35. 3-Dimethylubiquinonol 3-methyltransferase, EC 2.1.1.64
   S-Adenosyl-L-methionine + 2-Octaprenyl-3-methyl-5-hydroxy-6-methoxy-1,4-benzoquinol -> H+ + S-Adenosyl-L-homocysteine + Ubiquinol-8  (cytoplasm)
   Genes: O32029 or P31113 or O31474 or P54458

36. 2-Octaprenyl-3-methyl-6-methoxy-1,4-benzoquinol hydroxylase (NADPHl)
   O2 + H+ + Nicotinamide adenine dinucleotide phosphate - reduced + 2-Octaprenyl-3-methyl-6-methoxy- 1,4-benzoquinol -> H2O + Nicotinamide adenine dinucleotide phosphate + 2-Octaprenyl-3-methyl-5-hydroxy-6-methoxy-1,4-benzoquinol  (cytoplasm)
   Genes: O06489

37. 2-Octaprenylphenol hydroxylase (NADPH)
   O2 + H+ + 2-Octaprenylphenol + Nicotinamide adenine dinucleotide phosphate - reduced -> 2-Octaprenyl-6-hydroxyphenol + H2O + Nicotinamide adenine dinucleotide phosphate  (cytoplasm)
   Genes: O06489

38. 1,4-dihydroxy-2-naphthoate octaprenyltransferase, EC 2.5.1.74
   1,4-Dihydroxy-2-naphthoate + H+ + all-trans-Octaprenyl diphosphate -> CO2 + Diphosphate + 2-Demethylmenaquinol 8  (cytoplasm)
   Genes: P39582

39. S-adenosylmethione:2-demthylmenaquinole methyltransferase (menaquinone 8), EC 2.1.1.163
   S-Adenosyl-L-methionine + 2-Demethylmenaquinol 8 -> H+ + S-Adenosyl-L-homocysteine + Menaquinol 8  (cytoplasm)
   Genes: P31113 or O31474 or P54458

40. 1-hydroxy-2-methyl-2-(E)-butenyl 4-diphosphate reductase (ipdp), EC 1.17.1.2
   1-hydroxy-2-methyl-2-(E)-butenyl 4-diphosphate + H+ + Nicotinamide adenine dinucleotide - reduced -> Isopentenyl diphosphate + H2O + Nicotinamide adenine dinucleotide  (cytoplasm)
   Genes: P54473

41. thiazole phosphate synthesis
   H+ + ATP + Nicotinamide adenine dinucleotide phosphate - reduced + 1-deoxy-D-xylulose 5-phosphate + dehydroglycine + IscS with bound sulfur -> 2 H2O + CO2 + Diphosphate + AMP + 4-Methyl-5-(2-phosphoethyl)-thiazole + Nicotinamide adenine dinucleotide phosphate + IscS sulfur acceptor protein  (cytoplasm)
   Genes: b0423 and b3990 and O34599 and b3992 and b4407

42. ISC Cysteine desulfuration
   L-Cysteine + IscS sulfur acceptor protein -> L-Alanine + IscS with bound sulfur  (cytoplasm)
   Genes: O34599 or O32164

43. alanine transaminase
   L-Alanine + Pyridoxal 5'-phosphate -> Pyruvate + Pyridoxamine 5'-phosphate  (cytoplasm)
   Genes: P39148 or O34599

44. hypothetical enyme, EC 3.1.3.74
   H2O + Pyridoxamine 5'-phosphate -> Phosphate + Pyridoxamine  (cytoplasm)

45. pyridoxamine kinase
   ATP + Pyridoxamine -> H+ + ADP + Pyridoxamine 5'-phosphate  (cytoplasm)
   Genes: O31620

46. 8-amino-7-oxononanoate synthase, EC 2.3.1.47
   L-Alanine + Pimeloyl-[acyl-carrier protein] -> acyl carrier protein + 8-Amino-7-oxononanoate + CO2  (cytoplasm)
   Genes: O31777 or P53556

47. adenosylmethionine-8-amino-7-oxononanoate transaminase, EC 2.6.1.62
   S-Adenosyl-L-methionine + 8-Amino-7-oxononanoate <-> S-Adenosyl-4-methylthio-2-oxobutanoate + 7,8-Diaminononanoate  (cytoplasm)
   Genes: O34662 or P38021 or P33189 or P36839 or P53555

48. dethiobiotin synthase, EC 6.3.3.3
   7,8-Diaminononanoate + CO2 + ATP -> Dethiobiotin + 3 H+ + Phosphate + ADP  (cytoplasm)
   Genes: P53558

49. Biotin synthase
   S-Adenosyl-L-methionine + Dethiobiotin + [2Fe-2S] iron-sulfur cluster -> [2Fe-1S] desulfurated iron-sulfur cluster + H+ + Biotin + L-Methionine + dad__5  (cytoplasm)
   Genes: P53557

50. ISC [2Fe-2S] regeneration
   [2Fe-1S] desulfurated iron-sulfur cluster + IscS with bound sulfur + IscU scaffold protein -> 4 H+ + IscS sulfur acceptor protein + iscu__2fe2s  (cytoplasm)
   Genes: (O32163 and O32164) or (O32163 and O34599)

51. ISC [2Fe-2S] Transfer
   4 H+ + iscu__2fe2s -> [2Fe-2S] iron-sulfur cluster + IscU scaffold protein  (cytoplasm)
   Genes: O32163 and O32113

52. ISC [2Fe-2S] Synthesis
   2 Fe2+ + Flavin adenine dinucleotide reduced + 2 IscS with bound sulfur + IscU scaffold protein -> 6 H+ + Flavin adenine dinucleotide oxidized + 2 IscS sulfur acceptor protein + iscu__2fe2s  (cytoplasm)
   Genes: (O34599 and O32163) or (O32164 and O32163)

53. ISC [2Fe-2S] Synthesis II
   2 Fe2+ + Flavin adenine dinucleotide reduced + 2 IscS with bound sulfur + iscu__2fe2s -> 6 H+ + Flavin adenine dinucleotide oxidized + 2 IscS sulfur acceptor protein + iscu__2fe2s2  (cytoplasm)
   Genes: (O34599 and O32163) or (O32164 and O32163)

54. ISC [4Fe-4S] Reduction
   2 H+ + Flavin adenine dinucleotide reduced + iscu__2fe2s2 -> Flavin adenine dinucleotide oxidized + iscu__4fe4s  (cytoplasm)
   Genes: O32163

55. ISC [4Fe-4S] Transfer
   4 H+ + iscu__4fe4s -> [4Fe-4S] iron-sulfur cluster + IscU scaffold protein  (cytoplasm)
   Genes: O32163 and O32113

56. Lipoate synthase
   2 S-Adenosyl-L-methionine + H+ + [4Fe-4S] iron-sulfur cluster + Nicotinamide adenine dinucleotide + octanoate (protein bound) -> 2 Fe2+ + [2Fe-2S] iron-sulfur cluster + 2 L-Methionine + Nicotinamide adenine dinucleotide - reduced + 2 dad__5 + lipoate (protein bound)  (cytoplasm)
   Genes: O32129

57. Ferrochelatase, EC 4.99.1.1
   Fe2+ + Protoporphyrin -> 2 H+ + Protoheme  (cytoplasm)
   Genes: P32396 or P39597

58. sirohydrochlorin ferrochelatase
   Fe2+ + sirohydrochlorin -> 3 H+ + Siroheme  (cytoplasm)
   Genes: O34744

59. 5'-deoxyadenosine nuclosidase
   H2O + dad__5 -> 5'-deoxyribose + Adenine  (cytoplasm)
   Genes: O32028

60. MoaD sulfuration (nadh, assumed)
   Nicotinamide adenine dinucleotide - reduced + IscS with bound sulfur + MoaD Protein with bound AMP -> AMP + Nicotinamide adenine dinucleotide + IscS sulfur acceptor protein + MoaD Protein with thiocarboxylate  (cytoplasm)
   Genes: (O31706 and O34599) or (O31706 and O32164)

61. molybdopterin synthase
   Cu2+ + cyclic pyranopterin monophosphate + 2 MoaD Protein with thiocarboxylate -> 5 H+ + 2 MoaD Protein with carboxylate + molybdopterin  (cytoplasm)
   Genes: O31705 and O31706

62. molybdopterin synthase sulfurylase
   H+ + ATP + MoaD Protein with carboxylate -> Diphosphate + MoaD Protein with bound AMP  (cytoplasm)
   Genes: O32037 or O31702 or O31619

63. Pyridoxine 5'-phosphate synthase
   Nicotinamide adenine dinucleotide + 1-deoxy-D-xylulose 5-phosphate + O-Phospho-4-hydroxy-L-threonine -> 2 H2O + CO2 + H+ + Phosphate + Nicotinamide adenine dinucleotide - reduced + Pyridoxine 5'-phosphate  (cytoplasm)
   Genes: b2564 and b0052

64. Pyridoxine 5-phosphate phosphatase, EC 3.1.3.74
   H2O + Pyridoxine 5'-phosphate -> Pyridoxine + Phosphate  (cytoplasm)
   Genes: P42962 or P70947

65. pyridoxine kinase, EC 2.7.1.35
   Pyridoxine + ATP -> H+ + ADP + Pyridoxine 5'-phosphate  (cytoplasm)
   Genes: O31620

66. pyridoxine 5'-phosphate oxidase (anaerboic
   Nicotinamide adenine dinucleotide + Pyridoxine 5'-phosphate -> H+ + Nicotinamide adenine dinucleotide - reduced + Pyridoxal 5'-phosphate  (cytoplasm)

67. D-alanine transaminase
   D-Alanine + Pyridoxal 5'-phosphate -> Pyruvate + Pyridoxamine 5'-phosphate  (cytoplasm)
   Genes: P39148 or O34599

68. Pyridoxal 5-phosphate phosphatase, EC 3.1.3.74
   H2O + Pyridoxal 5'-phosphate -> Pyridoxal + Phosphate  (cytoplasm)
   Genes: P94526 or P42962 or P94592 or P54947 or P96741 or O32125 or P70947

69. pyridoxal kinase, EC 2.7.1.35
   Pyridoxal + ATP -> H+ + ADP + Pyridoxal 5'-phosphate  (cytoplasm)
   Genes: O31620

70. 2-succinyl-5-enolpyruvyl-6-hydroxy-3-cyclohexene-1-carboxylate synthase
   2-Oxoglutarate + H+ + Isochorismate -> CO2 + 2-succinyl-5-enolpyruvyl-6-hydroxy-3-cyclohexene-1-carboxylate  (cytoplasm)
   Genes: P23970

71. 2-succinyl-6-hydroxy-2,4-cyclohexadiene 1-carboxylate synthase, EC 4.2.99.20
   2-succinyl-5-enolpyruvyl-6-hydroxy-3-cyclohexene-1-carboxylate -> 2-Succinyl-6-hydroxy-2,4-cyclohexadiene-1-carboxylate + Pyruvate  (cytoplasm)
   Genes: P23974

72. O-succinylbenzoate-CoA synthase, EC 4.2.1.113
   2-Succinyl-6-hydroxy-2,4-cyclohexadiene-1-carboxylate -> H2O + o-Succinylbenzoate  (cytoplasm)
   Genes: O34508

73. o-succinylbenzoate-CoA ligase
   o-Succinylbenzoate + ATP + Coenzyme A -> Diphosphate + AMP + O-Succinylbenzoyl-CoA  (cytoplasm)
   Genes: O31826 or P96575 or O07619 or O07610

74. 1,4-dihydroxy-2-napthoyl-CoA synthase
   H+ + O-Succinylbenzoyl-CoA -> H2O + 1,4-dihydroxy-2-napthoyl-CoA  (cytoplasm)
   Genes: P23966

75. 1,4-dihydroxy-2-napthoyl-CoA thioesterase
   H2O + 1,4-dihydroxy-2-napthoyl-CoA -> 1,4-Dihydroxy-2-naphthoate + H+ + Coenzyme A  (cytoplasm)
   Genes: P14205

76. GTP cyclohydrolase II (25drapp)
   3 H2O + GTP -> Formate + 2 H+ + Diphosphate + 2,5-Diamino-6-(ribosylamino)-4-(3H)-pyrimidinone 5'-phosphate  (cytoplasm)
   Genes: P17620

77. diaminohydroxyphosphoribosylaminopryrimidine deaminase (25drapp)
   H2O + H+ + 2,5-Diamino-6-(ribosylamino)-4-(3H)-pyrimidinone 5'-phosphate -> Ammonium + 5-Amino-6-(5'-phosphoribosylamino)uracil  (cytoplasm)
   Genes: P17618

78. 5-amino-6-(5-phosphoribosylamino)uracil reductase, EC 1.1.1.193
   H+ + Nicotinamide adenine dinucleotide phosphate - reduced + 5-Amino-6-(5'-phosphoribosylamino)uracil -> Nicotinamide adenine dinucleotide phosphate + 5-Amino-6-(5'-phosphoribitylamino)uracil  (cytoplasm)
   Genes: P17618

79. pyrimidine phosphatase
   H2O + 5-Amino-6-(5'-phosphoribitylamino)uracil -> 4-(1-D-Ribitylamino)-5-aminouracil + Phosphate  (cytoplasm)
   Genes: O06480 or Q9JMQ2 or P54947

80. riboflavin synthase, EC 2.5.1.78, 2.5.1.9
   4-(1-D-Ribitylamino)-5-aminouracil + 3,4-dihydroxy-2-butanone 4-phosphate -> 2 H2O + Phosphate + 6,7-Dimethyl-8-(1-D-ribityl)lumazine  (cytoplasm)
   Genes: P11998

81. riboflavin synthase, EC 2.5.1.9
   2 6,7-Dimethyl-8-(1-D-ribityl)lumazine -> 4-(1-D-Ribitylamino)-5-aminouracil + Riboflavin  (cytoplasm)
   Genes: P16440

82. riboflavin kinase, EC 2.7.1.26
   ATP + Riboflavin -> H+ + ADP + FMN  (cytoplasm)
   Genes: P54575

83. FMN adenylyltransferase, EC 2.7.7.2
   H+ + ATP + FMN -> Diphosphate + Flavin adenine dinucleotide oxidized  (cytoplasm)
   Genes: P54575

84. FMN reductase, EC 1.5.1.-, 1.5.1.38, 1.5.1.39
   H+ + Nicotinamide adenine dinucleotide phosphate - reduced + FMN -> Reduced FMN + Nicotinamide adenine dinucleotide phosphate  (cytoplasm)
   Genes: O07529 or P25983 or (O32214 and O32213)

85. FMN reductase, EC 1.5.1.-, 1.5.1.36, 1.5.1.39
   H+ + Nicotinamide adenine dinucleotide - reduced + FMN -> Nicotinamide adenine dinucleotide + Reduced FMN  (cytoplasm)
   Genes: O07529 or P25983

86. flavin reductase, EC 1.5.1.30, 1.5.1.41
   H+ + Nicotinamide adenine dinucleotide phosphate - reduced + Riboflavin -> Nicotinamide adenine dinucleotide phosphate + Reduced riboflavin  (cytoplasm)
   Genes: P25983 or (O32214 and O32213)

87. flavin reductase (NAD), EC 1.5.1.36, 1.5.1.41
   H+ + Nicotinamide adenine dinucleotide - reduced + Riboflavin -> Nicotinamide adenine dinucleotide + Reduced riboflavin  (cytoplasm)
   Genes: P25983

88. alpha-ribazole 5-phosphate phosphatase, EC 3.1.3.73
   H2O + N1-(5-Phospho-alpha-D-ribosyl)-5,6-dimethylbenzimidazole -> N1-(alpha-D-ribosyl)-5,6-dimethylbenzimidazole + Phosphate  (cytoplasm)
   Genes: O07617

89. FAD reductase, EC 1.5.1.36, 1.5.1.37, 1.5.1.45
   H+ + Nicotinamide adenine dinucleotide - reduced + Flavin adenine dinucleotide oxidized -> Nicotinamide adenine dinucleotide + Flavin adenine dinucleotide reduced  (cytoplasm)
   Genes: P25983

90. NAD nucleosidase, EC 3.2.2.5, 3.2.2.6, 3.5.1.-
   H2O + Nicotinamide adenine dinucleotide -> Nicotinamide + H+ + ADPribose  (cytoplasm)

91. nicotinamidase, EC 3.5.1.19
   H2O + Nicotinamide -> Ammonium + Nicotinate  (cytoplasm)
   Genes: P96654

92. hydroxyethylthiazole kinase, EC 2.7.1.50
   4-Methyl-5-(2-hydroxyethyl)-thiazole + ATP -> H+ + ADP + 4-Methyl-5-(2-phosphoethyl)-thiazole  (cytoplasm)
   Genes: P39593

93. acyl-carrier protein synthase, EC 2.7.8.7
   apoprotein + Coenzyme A -> acyl carrier protein + H+ + Adenosine 3',5'-bisphosphate  (cytoplasm)
   Genes: P96618 or P39135

94. 4-amino-4-deoxychorismate synthase, EC 2.6.1.85
   chorismate + L-Glutamine -> L-Glutamate + 4-amino-4-deoxychorismate  (cytoplasm)
   Genes: (P28820 and P28819) or (P03963 and P28819)

95. Glutamyl-tRNA synthetase, EC 6.1.1, 6.1.1.17, 6.1.1.24
   L-Glutamate + ATP + tRNA (Glu) -> Diphosphate + AMP + L-Glutamyl-tRNA(Glu)  (cytoplasm)
   Genes: P22250

96. glutamyl-tRNA reductase, EC 1.2.1.70
   H+ + Nicotinamide adenine dinucleotide phosphate - reduced + L-Glutamyl-tRNA(Glu) -> L-Glutamate 1-semialdehyde + Nicotinamide adenine dinucleotide phosphate + tRNA (Glu)  (cytoplasm)
   Genes: P16618

97. glutamate-1-semialdehyde aminotransferase, EC 5.4.3.8
   L-Glutamate 1-semialdehyde <-> 5-Amino-4-oxopentanoate  (cytoplasm)
   Genes: P30949 or P71084

98. porphobilinogen synthase, EC 4.2.1.24
   2 5-Amino-4-oxopentanoate -> 2 H2O + H+ + Porphobilinogen  (cytoplasm)
   Genes: P30950

99. hydroxymethylbilane synthase, EC 2.5.1.61, 4.3.1.8
   H2O + 4 Porphobilinogen -> 4 Ammonium + Hydroxymethylbilane  (cytoplasm)
   Genes: P16616

100. uroporphyrinogen-III synthase
   Hydroxymethylbilane -> H2O + Uroporphyrinogen III  (cytoplasm)
   Genes: P21248

101. uroporphyrinogen decarboxylase (uroporphyrinogen III)
   4 H+ + Uroporphyrinogen III -> 4 CO2 + Coproporphyrinogen III  (cytoplasm)
   Genes: P32395

102. Oxygen Independent coproporphyrinogen-III oxidase, EC 1.3.98.3, 1.3.99.22
   2 S-Adenosyl-L-methionine + Coproporphyrinogen III -> 2 CO2 + Protoporphyrinogen IX + 2 L-Methionine + 2 dad__5  (cytoplasm)
   Genes: P54304

103. protoporphyrinogen oxidase (aerobic), EC 1.3.3.4
   1.5 O2 + Protoporphyrinogen IX -> 3 H2O + Protoporphyrin  (cytoplasm)
   Genes: O34589

104. protoporphyrinogen oxidase (anaerobic), EC 1.3.3.4
   3 Fumarate + Protoporphyrinogen IX -> 3 Succinate + Protoporphyrin  (cytoplasm)
   Genes: O34589

105. uroporphyrinogen methyltransferase, EC 2.1.1.107
   2 S-Adenosyl-L-methionine + Uroporphyrinogen III -> H+ + 2 S-Adenosyl-L-homocysteine + dihydrosirohydrochlorin  (cytoplasm)
   Genes: O34744

106. sirohydrochlorin dehydrogenase (NAD), EC 1.3.1.76
   Nicotinamide adenine dinucleotide + dihydrosirohydrochlorin -> H+ + Nicotinamide adenine dinucleotide - reduced + sirohydrochlorin  (cytoplasm)
   Genes: O34744

107. O-Phospho-4-hydroxy-L-threonine:2-oxoglutarate aminotransferase, EC 2.6.1.52
   L-Glutamate + 2-Oxo-3-hydroxy-4-phosphobutanoate <-> 2-Oxoglutarate + O-Phospho-4-hydroxy-L-threonine  (cytoplasm)
   Genes: P80862

108. dihydrofolate synthase, EC 6.3.2.12, 6.3.2.17
   Dihydropteroate + L-Glutamate + ATP -> H+ + Phosphate + ADP + 7,8-Dihydrofolate  (cytoplasm)
   Genes: Q05865

109. dihydrofolate reductase, EC 1.5.1.3
   H+ + 7,8-Dihydrofolate + Nicotinamide adenine dinucleotide phosphate - reduced <-> 5,6,7,8-Tetrahydrofolate + Nicotinamide adenine dinucleotide phosphate  (cytoplasm)
   Genes: P11045 or O32229 or P37959 or P71079 or P39644 or P40398 or O34308 or P39071 or P80869 or O31642 or P14802 or P54616 or O31767 or P42317 or P80873 or O34782 or P12310 or P50842 or O34717 or O34896

110. p-aminobenzoyl-glutamate hydrolase
   4-aminobenzoyl-glutamate + H2O <-> 4-Aminobenzoate + L-Glutamate  (cytoplasm)
   Genes: (P54983 and O07598) or (O34916 and P54955) or (O07598 and O07598) or (O34916 and O07598) or (P54983 and P54983) or (O34916 and O34916) or (O07598 and P54955) or (O34916 and P54983) or (P54983 and O34916) or (P54983 and P54955) or (O07598 and O34916) or (O07598 and P54983)

111. dihydropteroate synthase, EC 2.5.1.15
   4-Aminobenzoate + 6-hydroxymethyl-dihydropterin pyrophosphate -> Dihydropteroate + Diphosphate  (cytoplasm)
   Genes: P28822

112. 4-aminobenzoate synthase, EC 4.1.3.38
   4-amino-4-deoxychorismate -> Pyruvate + 4-Aminobenzoate + H+  (cytoplasm)
   Genes: O07597 or P28821

113. nicotinamide-nucleotide amidase, EC 3.5.1.42
   NMN + H2O -> Ammonium + Nicotinate D-ribonucleotide  (cytoplasm)
   Genes: P46323

114. aspartate 1-decarboxylase, EC 4.1.1.11, 4.1.1.15
   H+ + L-Aspartate -> ala__B + CO2  (cytoplasm)
   Genes: P52999

115. pantothenate synthase, EC 6.3.2.1
   ala__B + (R)-Pantoate + ATP -> H+ + (R)-Pantothenate + Diphosphate + AMP  (cytoplasm)
   Genes: P52998

116. pantothenate kinase, EC 2.7.1.33
   (R)-Pantothenate + ATP -> D-4'-Phosphopantothenate + H+ + ADP  (cytoplasm)
   Genes: P54556

117. phosphopantothenate-cysteine ligase, EC 6.3.2.5
   D-4'-Phosphopantothenate + L-Cysteine + CTP -> H+ + Diphosphate + N-((R)-4-Phosphopantothenoyl)-L-cysteine + CMP  (cytoplasm)
   Genes: O35033

118. phosphopantothenoylcysteine decarboxylase, EC 4.1.1.36
   H+ + N-((R)-4-Phosphopantothenoyl)-L-cysteine -> CO2 + Pantetheine 4'-phosphate  (cytoplasm)
   Genes: O35033

119. pantetheine-phosphate adenylyltransferase
   H+ + ATP + Pantetheine 4'-phosphate -> Diphosphate + Dephospho-CoA  (cytoplasm)
   Genes: O34797

120. dephospho-CoA kinase, EC 2.7.1.24
   ATP + Dephospho-CoA -> H+ + ADP + Coenzyme A  (cytoplasm)
   Genes: O34932

121. NAD synthase (nh3), EC 6.3.1.5, 6.3.5.1
   Ammonium + ATP + Deamino-NAD+ -> H+ + Diphosphate + AMP + Nicotinamide adenine dinucleotide  (cytoplasm)
   Genes: P08164

122. 1-Deoxy-D-xylulose kinase, EC 2.7.1
   ATP + 1-deoxy-D-xylulose -> H+ + ADP + 1-deoxy-D-xylulose 5-phosphate  (cytoplasm)
   Genes: P39211 or P12011

123. 3-methyl-2-oxobutanoate hydroxymethyltransferase, EC 2.1.2.11
   3-Methyl-2-oxobutanoate + H2O + 5,10-Methylenetetrahydrofolate -> 2-Dehydropantoate + 5,6,7,8-Tetrahydrofolate  (cytoplasm)
   Genes: P52996

124. 2-dehydropantoate 2-reductase, EC 1.1.1.169
   2-Dehydropantoate + H+ + Nicotinamide adenine dinucleotide phosphate - reduced -> (R)-Pantoate + Nicotinamide adenine dinucleotide phosphate  (cytoplasm)
   Genes: O34661 or P37253

125. Chorismate pyruvate lyase, EC 4.1.3.40
   chorismate -> Pyruvate + 4-Hydroxybenzoate  (cytoplasm)
   Genes: O07597 or P28821

126. Biotin sulfoxide reductase, EC 1.-.-.-
   H+ + Nicotinamide adenine dinucleotide phosphate - reduced + d-biotin d-sulfoxide -> H2O + Biotin + Nicotinamide adenine dinucleotide phosphate  (cytoplasm)
   Genes: C0SP82 or P37519

127. Biotin sulfoxide reductase
   H+ + Nicotinamide adenine dinucleotide - reduced + d-biotin d-sulfoxide -> H2O + Nicotinamide adenine dinucleotide + Biotin  (cytoplasm)
   Genes: C0SP82 or P37519

128. GTP cyclohydrolase I, EC 3.5.4.16
   H2O + GTP -> Formate + H+ + 2-Amino-4-hydroxy-6-(erythro-1,2,3-trihydroxypropyl)dihydropteridine triphosphate  (cytoplasm)
   Genes: P19465

129. Dihydroneopterin triphosphate pyrophosphatase, EC 3.6.1.67
   H2O + 2-Amino-4-hydroxy-6-(erythro-1,2,3-trihydroxypropyl)dihydropteridine triphosphate -> H+ + Diphosphate + Dihydroneopterin monophosphate  (cytoplasm)
   Genes: O06972

130. Dihydroneopterin monophosphate dephosphorylase, EC 3.6.1, 3.6.1.-
   H2O + Dihydroneopterin monophosphate -> Phosphate + Dihydroneopterin  (cytoplasm)

131. Dihydroneopterin epimerase
   Dihydroneopterin <-> Dihydromonapterin  (cytoplasm)
   Genes: P28823

132. Dihydromonapterin reductase
   H+ + Nicotinamide adenine dinucleotide phosphate - reduced + Dihydromonapterin -> Nicotinamide adenine dinucleotide phosphate + Tetrahydromonapterin  (cytoplasm)
   Genes: O32229 or P37959 or P71079 or P40398 or P39644 or O34308 or P39071 or P80869 or O31642 or P14802 or P54616 or O31767 or P42317 or P80873 or O34782 or P12310 or P50842 or O34717 or O34896

133. dihydroneopterin aldolase reversible, EC 4.1.2.25
   Dihydroneopterin <-> Glycolaldehyde + 6-hydroxymethyl dihydropterin  (cytoplasm)
   Genes: P28823

134. 6-hydroxymethyl-dihydropterin pyrophosphokinase
   ATP + 6-hydroxymethyl dihydropterin -> H+ + AMP + 6-hydroxymethyl-dihydropterin pyrophosphate  (cytoplasm)
   Genes: P29252

135. dihydroneopterin triphosphate 2'-epimerase, EC 5.1.99.
   2-Amino-4-hydroxy-6-(erythro-1,2,3-trihydroxypropyl)dihydropteridine triphosphate <-> dihydromonapterin-triphosphate  (cytoplasm)
   Genes: P28823

136. 6-carboxy-5,6,7,8-tetrahydropterin synthase, EC 4.1.2.50
   H2O + 2-Amino-4-hydroxy-6-(erythro-1,2,3-trihydroxypropyl)dihydropteridine triphosphate -> Acetaldehyde + H+ + 6-carboxy-5,6,7,8-tetrahydropterin + Inorganic triphosphate  (cytoplasm)
   Genes: O31676

137. 7-deaza-7-carboxyguanine synthase, EC 4.3.99.3
   H+ + 6-carboxy-5,6,7,8-tetrahydropterin -> Ammonium + 7-deaza-7-carboxyguanine  (cytoplasm)

138. 7-cyano-7-carbaguanine synthase, EC 6.3.4.20
   Ammonium + ATP + 7-deaza-7-carboxyguanine -> H2O + H+ + Phosphate + 7-cyano-7-carbaguanine + ADP  (cytoplasm)
   Genes: O31675

139. L-aspartate oxidase
   L-Aspartate + Ubiquinone-8 -> H+ + Ubiquinol-8 + Iminoaspartate  (cytoplasm)
   Genes: P38032

140. quinolinate synthase, EC 2.5.1.72
   Dihydroxyacetone phosphate + Iminoaspartate -> 2 H2O + Quinolinate + Phosphate  (cytoplasm)
   Genes: Q9KWZ1

141. nicotinate-nucleotide diphosphorylase (carboxylating), EC 2.4.2.19
   2 H+ + Quinolinate + 5-Phospho-alpha-D-ribose 1-diphosphate -> CO2 + Diphosphate + Nicotinate D-ribonucleotide  (cytoplasm)
   Genes: P39666

142. L-aspartate oxidase, EC 1.5.99
   Fumarate + L-Aspartate -> H+ + Succinate + Iminoaspartate  (cytoplasm)
   Genes: P38032

143. L-aspartate oxidase
   L-Aspartate + Menaquinone 8 -> H+ + Menaquinol 8 + Iminoaspartate  (cytoplasm)
   Genes: P38032

144. L-aspartate oxidase, EC 1.4.3.16
   O2 + L-Aspartate -> Hydrogen peroxide + H+ + Iminoaspartate  (cytoplasm)
   Genes: P38032

145. 2,3-dihydroxybenzoylserine hydrolase
   2,3-dihydroxybenzoylserine + H2O -> L-Serine + 2,3-Dihydroxybenzoate  (cytoplasm)

146. (L-seryl)adenylate synthase
   H+ + ATP + L-Serine <-> Diphosphate + L-seryl-AMP  (cytoplasm)
   Genes: P27206 or Q04747 or Q05470 or P94459 or P39581 or P40872 or O31827 or P40806

147. Fe(III) reduction
   2 Fe3+ + Flavin adenine dinucleotide reduced -> 2 H+ + 2 Fe2+ + Flavin adenine dinucleotide oxidized  (cytoplasm)
   Genes: P25983

148. GDP diphosphokinase, EC 2.7.6.5
   ATP + GDP -> H+ + AMP + Guanosine 3',5'-bis(diphosphate)  (cytoplasm)
   Genes: O54408

149. guanosine-3',5'-bis(diphosphate) 3'-diphosphatase, EC 3.1.7.2
   H2O + Guanosine 3',5'-bis(diphosphate) -> Diphosphate + GDP  (cytoplasm)
   Genes: O54408

150. formaldehyde dehydrogenase, EC 1.1.1, 1.1.1.284
   Nicotinamide adenine dinucleotide + hydroxymethylglutathione <-> H+ + S-Formylglutathione + Nicotinamide adenine dinucleotide - reduced  (cytoplasm)
   Genes: O06012 or O31776 or O35045

151. S-Formylglutathione hydralase
   H2O + S-Formylglutathione -> Formate + H+ + Reduced glutathione  (cytoplasm)
   Genes: O34493 or O31630

152. NADP phosphatase, EC 3.1.3.-, 3.1.3.1, 3.1.3.2
   H2O + Nicotinamide adenine dinucleotide phosphate -> Phosphate + Nicotinamide adenine dinucleotide  (cytoplasm)

153. NMN nucleosidase, EC 3.2.2.14
   NMN + H2O -> Nicotinamide + H+ + alpha-D-Ribose 5-phosphate  (cytoplasm)

154. Erythrose 4-phosphate dehydrogenase, EC 1.2.1.72
   H2O + D-Erythrose 4-phosphate + Nicotinamide adenine dinucleotide <-> 2 H+ + Nicotinamide adenine dinucleotide - reduced + 4-Phospho-D-erythronate  (cytoplasm)
   Genes: P09124 or O34425

155. FAD reductase, EC 1.5.1.30, 1.5.1.45
   H+ + Nicotinamide adenine dinucleotide phosphate - reduced + Flavin adenine dinucleotide oxidized -> Flavin adenine dinucleotide reduced + Nicotinamide adenine dinucleotide phosphate  (cytoplasm)
   Genes: O32214 and O32213

156. glutathione synthetase, EC 6.3.2.3
   ATP + Glycine + gamma-L-Glutamyl-L-cysteine -> H+ + Phosphate + ADP + Reduced glutathione  (cytoplasm)
   Genes: O07544

157. 4-amino-2-methyl-5-phosphomethylpyrimidine synthetase
   5-amino-1-(5-phospho-D-ribosyl)imidazole + H2O + Nicotinamide adenine dinucleotide -> 2 Formate + 3 H+ + Nicotinamide adenine dinucleotide - reduced + 4-Amino-2-methyl-5-phosphomethylpyrimidine  (cytoplasm)
   Genes: P45740

158. glutathione hydralase (periplasmic)
   H2O + Reduced glutathione -> L-Glutamate + Cys-Gly  (peroxisome)
   Genes: O05218 or P54422

159. Malonyl-CoA methyltransferase
   S-Adenosyl-L-methionine + Malonyl-CoA -> S-Adenosyl-L-homocysteine + malonyl-CoA methyl ester  (cytoplasm)
   Genes: P96576

160. 3-Oxo-glutaryl-[ACP] methyl ester synthase
   H+ + malonyl-CoA methyl ester + Malonyl-[acyl-carrier protein] -> CO2 + Coenzyme A + 3-Oxo-glutaryl-[acyl-carrier protein] methyl ester  (cytoplasm)
   Genes: O34746 or O07600

161. 3-Oxo-glutaryl-[ACP] methyl ester reductase
   H+ + Nicotinamide adenine dinucleotide phosphate - reduced + 3-Oxo-glutaryl-[acyl-carrier protein] methyl ester -> Nicotinamide adenine dinucleotide phosphate + 3-Hydroxyglutaryl-[acyl-carrier protein] methyl ester  (cytoplasm)
   Genes: P54616 or O31767 or O32229 or O34896 or O34782 or P42317 or O34308 or P12310 or P46331 or O34717 or P39071 or P80869 or P51831 or O31680 or P14802 or O31642 or P71079 or P50842

162. 3-Oxo-glutaryl-[ACP] methyl ester dehydratase, EC 4.2.1.59
   3-Hydroxyglutaryl-[acyl-carrier protein] methyl ester -> H2O + Enoylglutaryl-[acyl-carrier protein] methyl ester  (cytoplasm)
   Genes: P94584

163. Enoylglutaryl-[ACP] methyl ester reductase, EC 1.3.1.10
   H+ + Nicotinamide adenine dinucleotide phosphate - reduced + Enoylglutaryl-[acyl-carrier protein] methyl ester -> Nicotinamide adenine dinucleotide phosphate + Glutaryl-[acyl-carrier protein] methyl ester  (cytoplasm)
   Genes: P54616

164. 3-Oxo-pimeloyl-[ACP] methyl ester synthase
   H+ + Glutaryl-[acyl-carrier protein] methyl ester + Malonyl-[acyl-carrier protein] -> acyl carrier protein + CO2 + 3-Oxo-pimeloyl-[acyl-carrier protein] methyl ester  (cytoplasm)
   Genes: P40804 or O34340

165. 3-Oxo-pimeloyl-[ACP] methyl ester reductase
   H+ + Nicotinamide adenine dinucleotide phosphate - reduced + 3-Oxo-pimeloyl-[acyl-carrier protein] methyl ester -> Nicotinamide adenine dinucleotide phosphate + 3-Hydroxypimeloyl-[acyl-carrier protein] methyl ester  (cytoplasm)
   Genes: P54616 or O31767 or O32229 or O34896 or O34782 or P42317 or O34308 or P12310 or P46331 or O34717 or P39071 or P80869 or P51831 or O31680 or P14802 or O31642 or P71079 or P50842

166. 3-Oxo-pimeloyl-[ACP] methyl ester dehydratase, EC 4.2.1.59
   3-Hydroxypimeloyl-[acyl-carrier protein] methyl ester -> H2O + Enoylpimeloyl-[acyl-carrier protein] methyl ester  (cytoplasm)
   Genes: P94584

167. Enoylpimeloyl-[ACP] methyl ester reductase, EC 1.3.1.10
   H+ + Nicotinamide adenine dinucleotide phosphate - reduced + Enoylpimeloyl-[acyl-carrier protein] methyl ester -> Nicotinamide adenine dinucleotide phosphate + Pimeloyl-[acyl-carrier protein] methyl ester  (cytoplasm)
   Genes: P54616

168. Pimeloyl-[ACP] methyl ester esterase, EC 3.1.1.85
   H2O + Pimeloyl-[acyl-carrier protein] methyl ester -> Methanol + Pimeloyl-[acyl-carrier protein]  (cytoplasm)
   Genes: O34592 or O05235 or O32234 or O06734 or O07937 or O31452 or P94407 or O07015 or P96688

169. SUF [2Fe-2S] Transfer
   4 H+ + sufbcd__2fe2s -> [2Fe-2S] iron-sulfur cluster + SufBCD scaffold complex  (cytoplasm)
   Genes: P80866 and O32162 and O32113 and O32162

170. tyrosine lyase
   S-Adenosyl-L-methionine + Nicotinamide adenine dinucleotide phosphate - reduced + L-Tyrosine -> p-Cresol + H+ + L-Methionine + Nicotinamide adenine dinucleotide phosphate + dad__5 + dehydroglycine  (cytoplasm)
   Genes: O31618 or P37527

171. molybdenum cofactor synthase
   2 H+ + Molybdate + adenylated molybdopterin -> H2O + Cu2+ + AMP + molybdenum cofactor  (cytoplasm)
   Genes: O31703

172. bis-molybdenum cofactor synthase
   molybdenum cofactor + adenylated molybdopterin -> bis-molybdenum cofactor + Cu2+ + AMP  (cytoplasm)
   Genes: O31703

173. bis-molybdopterin guanine dinucleotide synthase (single GDP)
   bis-molybdenum cofactor + H+ + GTP -> bis-molybdopterin mono-guanine dinucleotide + Diphosphate  (cytoplasm)
   Genes: (O31701 and O31704) or O31701

174. bis-molybdopterin guanine dinucleotide synthase
   bis-molybdopterin mono-guanine dinucleotide + H+ + GTP -> bis-molybdopterin guanine dinucleotide + Diphosphate  (cytoplasm)
   Genes: (O31701 and O31704) or O31701

175. molybdopterin cytidine dinucleotide synthase
   H+ + CTP + molybdenum cofactor -> Diphosphate + molybdopterin cytosine dinucleotide  (cytoplasm)
   Genes: O32146

176. molybdopterin guanine dinucleotide synthase
   H+ + GTP + molybdenum cofactor -> Diphosphate + molybdopterin guanine dinucleotide  (cytoplasm)
   Genes: (O31701 and O31704) or O31701

177. SUF [4Fe-4S] Reduction
   2 H+ + Flavin adenine dinucleotide reduced + sufbcd__2fe2s2 -> Flavin adenine dinucleotide oxidized + sufbcd__4fe4s  (cytoplasm)
   Genes: P80866 and O32162 and O32162

178. SUF [4Fe-4S] Transfer
   4 H+ + sufbcd__4fe4s -> [4Fe-4S] iron-sulfur cluster + SufBCD scaffold complex  (cytoplasm)
   Genes: P80866 and O32162 and O32113 and O32162

179. guanosine 3'-diphosphate 5'-triphosphate 3'-diphosphatase, EC 3.1.7.2
   H2O + Guanosine 3'-diphosphate 5'-triphosphate -> Diphosphate + GTP  (cytoplasm)
   Genes: O54408

180. cyclic pyranopterin monophosphate synthase, EC 4.1.99.18
   H2O + GTP -> Diphosphate + cyclic pyranopterin monophosphate  (cytoplasm)
   Genes: O05520 and P39757

181. Lipoyl(octanoyl) transferase
   H+ + Octanoyl-ACP (n-C8:0ACP) -> acyl carrier protein + octanoate (protein bound)  (cytoplasm)
   Genes: P54511

182. Octanoate non-lipoylated apo domain ligase
   H+ + octanoate (n-C8:0) + ATP -> Diphosphate + AMP + octanoate (protein bound)  (cytoplasm)
   Genes: O07608 or P54511

183. Lipoate-ATP adenylate transferase, EC 2.7.7.63, 6.3.1.20
   ATP + Lipoate -> Diphosphate + lipoyl-AMP  (cytoplasm)
   Genes: O07608 or P54511

184. Lipoyl-adenylate protein ligase
   lipoyl-AMP -> AMP + lipoate (protein bound)  (cytoplasm)
   Genes: O07608 or P54511

185. tungsten pterin cofactor synthase
   2 H+ + tungstate + adenylated molybdopterin -> H2O + Cu2+ + AMP + tungsten binding cofactor  (cytoplasm)
   Genes: O31703

186. tungsten bispterin cofactor synthase
   adenylated molybdopterin + tungsten binding cofactor -> tungsten bispterin cofactor + Cu2+ + AMP  (cytoplasm)
   Genes: O31703

187. tungsten bispterin guanine dinucleotide synthase (single GDP)
   tungsten bispterin cofactor + H+ + GTP -> tungsten bispterin cofactor mono-guanine dinucleotide + Diphosphate  (cytoplasm)
   Genes: (O31701 and O31704) or O31701

188. tungsten bispterin guanine dinucleotide synthase
   tungsten bispterin cofactor mono-guanine dinucleotide + H+ + GTP -> tungsten bispterin cofactor guanine dinucleotide + Diphosphate  (cytoplasm)
   Genes: (O31701 and O31704) or O31701

189. acid phosphatase (FMN)
   H2O + FMN -> Phosphate + Riboflavin  (peroxisome)
   Genes: P19406 or P19405

190. carboxy-S-adenosyl-L-methionine synthase
   S-Adenosyl-L-methionine + Prephenate -> H2O + Phenylpyruvate + carboxy-S-adenosyl-L-methionine  (cytoplasm)
   Genes: O32029 or P96576 or P31113

191. GTP 7,8-8,9-dihydrolase, EC 3.5.4.16
   H2O + GTP -> Formate + H+ + 2-Amino-4-hydroxy-6-(erythro-1,2,3-trihydroxypropyl)dihydropteridine triphosphate  (cytoplasm)
   Genes: P94398
   Rhea 17473

192. 3,4-Dihydroxy-2-butanone-4-phosphate synthase, EC 4.1.99.12
   D-Ribulose 5-phosphate -> Formate + H+ + 3,4-dihydroxy-2-butanone 4-phosphate  (cytoplasm)
   Genes: b3041

Genes: P39148, O34599, O34744, P54533, P21880, P17618, P54575, P16440, P54383, P21248, P32395, P22250, P25053, P39594, P54455, O31620, P39610, O06480, Q9JMQ2, P54947, P11998, O31751, O35033, P80862, P16618, O31652, P24009, P30949, P71084, O32029, P31113, O31474, P54458, P29252, O34797, O31753, P94405, O34934, O31612, P23973, O34508, P39071, P45743, P94526, P42962, P94592, P96741, O32125, P70947, O34591, P54523, P37941, P21882, P37550, Q06756, P17620, P39666, O07617, P31114, P27206, Q04747, Q05470, P94459, P39581, P40872, O31827, P40806, P25983, P32396, P39597, P54556, O34932, P39593, O07529, O32214, O32213, P96618, P39135, P28820, P28819, P03963, O07597, P28821, P54473, P46323, P96654, P52999, O05514, P53558, P08164, P39211, P12011, P30950, P52996, C0SP82, P37519, P19465, Q05865, P38032, P28822, Q9KWZ1, P96590, O06972, C0SPC3, O54408, P28823, O06012, O31776, O35045, P16616, Q06755, P09124, O34425, O34661, P37253, P11045, O32229, P37959, P71079, P39644, P40398, O34308, P80869, O31642, P14802, P54616, O31767, P42317, P80873, O34782, P12310, P50842, O34717, O34896, O34662, P38021, P33189, P36839, P53555, P52998, O07544, O34589, P54304, O31826, P96575, O07619, O07610, P40871, P23971, O34493, O31630, P39582, P45740, O32028, O05218, P54422, P96576, O34746, O07600, P46331, P51831, O31680, P40804, O34340, O31706, O32164, O32163, P80866, O32162, O32113, O31703, O31701, O31704, P53557, O31675, O31676, P23974, P23970, P23966, P14205, O31618, P37527, O32146, O31705, P94584, O31777, P53556, O34592, O05235, O32234, O06734, O07937, O31452, P94407, O07015, P96688, P54482, O34737, O32037, O31702, O31619, O05520, P39757, P54511, O32129, O07608, O06489, P54983, O07598, O34916, P54955, P19406, P19405, P94398, b0423, b3990, b3992, b4407, b3041, b2564, b0052

Subsystem: Cofactor and Prosthetic Group Biosynthesis